AGORA2 Escherichia coli O104 H4 str GOS1: Vitamin A metabolism
Organism: Escherichia coli O104 H4 str GOS1
6 reactions and 15 genes.

1. Retinol Dehydrogenase (All-Trans), EC 1.1.1.1, 1.1.1.105
   NAD+ + All-trans-Retinol ⇌ H+ + NADH + All-trans-Retinal  (cytosol)
   Genes: IQ3_RS0100920 or IQ3_RS0117315 or IQ3_RS1000000130545 or WP_001386983.1 or IQ3_RS0105955 or WP_000061766.1 or IQ3_RS0117080 or WP_000737352.1 or IQ3_RS0118650 or IQ3_RS0112325

2. Retinal Dehydrogenase, EC 1.2.1.36
   H2O + NAD+ + All-trans-Retinal → 2 H+ + NADH + all-trans-retinoate  (cytosol)
   Genes: IQ3_RS0115145 or WP_000138619.1

3. Retinol Isomerase (11-Cis), EC 5.2.1.7
   All-trans-Retinol ⇌ 11-cis-retinol  (cytosol)
   Genes: WP_001216325.1

4. Long-Chain-Alcohol O-Fatty-Acyltransferase, EC 2.3.1.75, 2.3.1.76, 2.3.1.135
   Palmitoyl-CoA (n-C16:0CoA) + 11-cis-retinol ⇌ 11-Cis-Retinyl-Palmitate + CoA  (cytosol)
   Genes: WP_000086722.1 or IQ3_RS0106965

5. Acyl-CoA:retinol O-acyltransferase
   Acyl coenzyme A + All-trans-Retinol ⇌ Retinyl Ester + CoA + H+  (cytosol)
   Genes: WP_000086722.1 or IQ3_RS0106965

6. retinal:NAD+ oxidoreductase
   9-cis-Retinal + H2O + NAD+ ⇌ 9-cis-retinoate + 2 H+ + NADH  (cytosol)
   Genes: IQ3_RS0115145 or WP_000138619.1